lane121s003971_bin.1.s (franciscozorrilla/soil_auxo): Fatty acid activation
Organism: an organism or community that the file does not name
3 reactions and 4 genes.
The model file names no subsystems; reactions are grouped by the subsystem or pathway that their identifiers have in BiGG, VMH, KEGG or MetaCyc, so a group may be only a fragment of its pathway.

1. Fatty acid  CoA ligase  hexadecanoate, EC 6.2.1.3
   ATP + CoA + Hexadecanoate (n-C16:0) → AMP + Palmitoyl-CoA (n-C16:0CoA) + Diphosphate  (cytosol)
   Genes: NODE_2_length_1518972_cov_103_605725_1328 or NODE_2_length_1518972_cov_103_605725_407 or NODE_2_length_1518972_cov_103_605725_59 or NODE_5_length_181658_cov_106_034018_141

2. Fatty acid  CoA ligase  hexadecenoate
   ATP + CoA + Hexadecenoate (n-C16:1) → AMP + Hexadecenoyl-CoA (n-C16:1CoA) + Diphosphate  (cytosol)
   Genes: NODE_2_length_1518972_cov_103_605725_1328 or NODE_2_length_1518972_cov_103_605725_407 or NODE_2_length_1518972_cov_103_605725_59 or NODE_5_length_181658_cov_106_034018_141

3. Fatty acid  CoA ligase  octadecenoate
   ATP + CoA + Octadecenoate (n-C18:1) → AMP + Octadecenoyl-CoA (n-C18:1CoA) + Diphosphate  (cytosol)
   Genes: NODE_2_length_1518972_cov_103_605725_1328 or NODE_2_length_1518972_cov_103_605725_407 or NODE_2_length_1518972_cov_103_605725_59 or NODE_5_length_181658_cov_106_034018_141